Arginine and proline metabolism in an organism or community that the file does not name
Subsystem of Model Exported from COBRA Toolbox (emilpaulitz/PCM), a genome-scale metabolic model of an organism or community that the file does not name. It holds 43 reactions and 16 genes.

1. CBP synthase (CBPS_h), EC 6.3.5.5
   H2O, water + 2 Adenosine 5-triphosphate + Glutamine + Bicarbonate => 2 Adenosine 5-diphosphate + Orthophosphate + Glutamate + 2 H+, proton + Carbamoyl phosphate  (chloroplast)
   Genes: ATKyr_1_1G36640 and ATKyr_1_3G36880
   KEGG R00575

2. ATP:N-acetyl-L-glutamate 5-phosphotransferase (reversible) (R02649_REV), EC 2.7.2.8
   Adenosine 5-diphosphate + N-Acetyl-L-glutamate 5-phosphate => Adenosine 5-triphosphate + H+, proton + N-Acetyl-L-glutamate  (chloroplast)
   Genes: ATKyr_1_3G52590

3. carbon-dioxide:ammonia ligase (ADP-forming,carbamate-phosphorylating) (R00149)
   H2O, water + 2 Adenosine 5-triphosphate + CO2, carbon dioxide + Ammonia => 2 Adenosine 5-diphosphate + Orthophosphate + 3 H+, proton + Carbamoyl phosphate  (chloroplast)
   Genes: ATKyr_1_1G36640
   Note: Imported from aragem model, gpr from Uniprot

4. N-(omega)-Hydroxyarginine,NADPH:oxygen oxidoreductase (nitric-oxide-forming) (R00111)
   NADPH + 2 O2, oxygen + H+, proton + 2 N(omega)-Hydroxyarginine => 2 H2O, water + NADP+ + 2 L-Citrulline + 2 Nitric oxide  (chloroplast)
   Genes: ATKyr_1_3G42830

5. L-glutamate:NAD+ oxidoreductase (deaminating) (R00243)
   H2O, water + Glutamate + NAD+ => NADH + alpha-Ketoglutarate, 2-Oxoglutarate + H+, proton + Ammonia  (chloroplast)
   Genes: ATKyr_1_5G52350
   Note: Imported from aragem model, gpr from Uniprot

6. L-glutamate:NAD+ oxidoreductase (deaminating) (reversible) (R00243_REV)
   NADH + alpha-Ketoglutarate, 2-Oxoglutarate + H+, proton + Ammonia => H2O, water + Glutamate + NAD+  (chloroplast)
   Genes: ATKyr_1_5G52350
   Note: Imported from aragem model, gpr from Uniprot

7. L-glutamine amidohydrolase (R00256_EXP_1), EC 1.4.7.1, 2.6.1.85, 6.3.4.2, 6.3.5.5
   H2O, water + Glutamine => Glutamate + Ammonia  (chloroplast)
   Genes: ATKyr_1_2G29550

8. ATP:L-glutamate 5-phosphotransferase (R00239), EC 2.7.2.11
   Adenosine 5-triphosphate + Glutamate + 2 H+, proton => Adenosine 5-diphosphate + L-gamma-glutamyl  (chloroplast)

9. L-glutamate-5-semialdehyde:NADP+ 5-oxidoreductase (phosphorylating) (R03313), EC 1.2.1.41
   NADPH + L-gamma-glutamyl => NADP+ + Orthophosphate + H+, proton + L-glutamic  (chloroplast)

10. acetyl-CoA:L-glutamate N-acetyltransferase (R00259)
   [FA0705] CoA 2:0 [Acetyl coenzyme A] + Glutamate + H+, proton => N-Acetyl-L-glutamate + CoA  (chloroplast)
   Genes: ATKyr_1_4G44930

11. acetyl-CoA:L-glutamate N-acetyltransferase (reversible) (R00259_REV)
   N-Acetyl-L-glutamate + CoA => [FA0705] CoA 2:0 [Acetyl coenzyme A] + Glutamate + H+, proton  (chloroplast)
   Genes: ATKyr_1_4G44930

12. L-Aspartate:2-oxoglutarate aminotransferase (reversible) (R00355_REV_EXP_1), EC 2.6.1.1
   Glutamate + Oxaloacetate => alpha-Ketoglutarate, 2-Oxoglutarate + Aspartate  (chloroplast)
   Genes: ATKyr_1_2G23420

13. L-Aspartate:2-oxoglutarate aminotransferase (R00355_EXP_1), EC 2.6.1.1
   alpha-Ketoglutarate, 2-Oxoglutarate + Aspartate => Glutamate + Oxaloacetate  (chloroplast)
   Genes: ATKyr_1_2G23420

14. L-Aspartate:2-oxoglutarate aminotransferase (reversible) (R00355_REV_EXP_2), EC 2.6.1.1
   Glutamate + Oxaloacetate => alpha-Ketoglutarate, 2-Oxoglutarate + Aspartate  (chloroplast)
   Genes: ATKyr_1_4G39250

15. L-Aspartate:2-oxoglutarate aminotransferase (R00355_EXP_2), EC 2.6.1.1
   alpha-Ketoglutarate, 2-Oxoglutarate + Aspartate => Glutamate + Oxaloacetate  (chloroplast)
   Genes: ATKyr_1_4G39250

16. L-ornithine:2-oxo-acid aminotransferase (reversible) (R00667_REV)
   Glutamate + L-glutamic => alpha-Ketoglutarate, 2-Oxoglutarate + L-Ornithine + H+, proton  (chloroplast)
   Note: Evidence and GPR from Uniprot or BRENDA

17. L-ornithine:2-oxo-acid aminotransferase (R00667)
   alpha-Ketoglutarate, 2-Oxoglutarate + L-Ornithine + H+, proton => Glutamate + L-glutamic  (chloroplast)
   Note: Evidence and GPR from Uniprot or BRENDA

18. N2-Acetyl-L-ornithine:2-oxoglutarate aminotransferase (reversible) (R02283_REV), EC 2.6.1.11
   Glutamate + N-Acetyl-L-glutamate 5-semialdehyde => alpha-Ketoglutarate, 2-Oxoglutarate + H+, proton + N-Acetylornithine  (chloroplast)
   Genes: ATKyr_1_1G72760

19. N2-Acetyl-L-ornithine:2-oxoglutarate aminotransferase (R02283), EC 2.6.1.11
   alpha-Ketoglutarate, 2-Oxoglutarate + H+, proton + N-Acetylornithine => Glutamate + N-Acetyl-L-glutamate 5-semialdehyde  (chloroplast)
   Genes: ATKyr_1_1G72760

20. L-erythro-4-hydroxyglutamate:2-oxoglutarate aminotransferase (reversible) (R05052_REV_EXP_1)
   Glutamate + (4R)-4-Hydroxy-2-oxoglutarate => alpha-Ketoglutarate, 2-Oxoglutarate + H+, proton + L-erythro-4-Hydroxyglutamate  (chloroplast)
   Genes: ATKyr_1_2G23420

21. L-erythro-4-hydroxyglutamate:2-oxoglutarate aminotransferase (R05052_EXP_1)
   alpha-Ketoglutarate, 2-Oxoglutarate + H+, proton + L-erythro-4-Hydroxyglutamate => Glutamate + (4R)-4-Hydroxy-2-oxoglutarate  (chloroplast)
   Genes: ATKyr_1_2G23420

22. L-erythro-4-hydroxyglutamate:2-oxoglutarate aminotransferase (reversible) (R05052_REV_EXP_2)
   Glutamate + (4R)-4-Hydroxy-2-oxoglutarate => alpha-Ketoglutarate, 2-Oxoglutarate + H+, proton + L-erythro-4-Hydroxyglutamate  (chloroplast)
   Genes: ATKyr_1_4G39250

23. L-erythro-4-hydroxyglutamate:2-oxoglutarate aminotransferase (R05052_EXP_2)
   alpha-Ketoglutarate, 2-Oxoglutarate + H+, proton + L-erythro-4-Hydroxyglutamate => Glutamate + (4R)-4-Hydroxy-2-oxoglutarate  (chloroplast)
   Genes: ATKyr_1_4G39250

24. 4-hydroxy-2-oxoglutarate glyoxylate-lyase (pyruvate-forming) (R00471)
   (4R)-4-Hydroxy-2-oxoglutarate => Pyruvate + Glyoxylate + H+, proton  (chloroplast)
   Note: Evidence and GPR from Uniprot or BRENDA

25. L-arginine:pyruvate aminotransferase (R08197)
   Pyruvate + L-Arginine + H+, proton => L-Alanine + 5-Guanidino-2-oxopentanoate  (chloroplast)
   Genes: ATKyr_1_2G20120
   Note: Evidence and GPR from Uniprot or BRENDA

26. L-arginine,NADPH:oxygen oxidoreductase (nitric-oxide-forming) (R00557)
   3 NADPH + 4 O2, oxygen + 2 L-Arginine + 3 H+, proton => 4 H2O, water + 3 NADP+ + 2 L-Citrulline + 2 Nitric oxide  (chloroplast)
   Genes: ATKyr_1_3G42830

27. L-glutamine amidohydrolase (R00256_EXP_2), EC 1.4.7.1, 2.6.1.85, 6.3.4.2, 6.3.5.5
   H2O, water + Glutamine => Glutamate + Ammonia  (chloroplast)
   Genes: ATKyr_1_2G41660

28. L-glutamine amidohydrolase (R00256_EXP_3), EC 1.4.7.1, 2.6.1.85, 6.3.4.2, 6.3.5.5
   H2O, water + Glutamine => Glutamate + Ammonia  (chloroplast)
   Genes: ATKyr_1_5G12970

29. L-glutamine amidohydrolase (R00256_EXP_4), EC 1.4.7.1, 2.6.1.85, 6.3.4.2, 6.3.5.5
   H2O, water + Glutamine => Glutamate + Ammonia  (chloroplast)
   Genes: ATKyr_1_5G52350

30. N2-acetyl-L-ornithine amidohydrolase (R00669)
   H2O, water + N-Acetylornithine => Acetate + L-Ornithine + H+, proton  (chloroplast)
   Note: Evidence and GPR from Uniprot or BRENDA

31. Carbamoyl-phosphate:L-ornithine carbamoyltransferase (R01398), EC 2.1.3.3
   L-Ornithine + Carbamoyl phosphate => Orthophosphate + L-Citrulline  (chloroplast)
   Genes: ATKyr_1_1G67620

32. Carbamoyl-phosphate:L-ornithine carbamoyltransferase (reversible) (R01398_REV), EC 2.1.3.3
   Orthophosphate + L-Citrulline => L-Ornithine + Carbamoyl phosphate  (chloroplast)
   Genes: ATKyr_1_1G67620

33. L-Citrulline:L-aspartate ligase (AMP-forming) (R01954), EC 6.3.4.5
   Adenosine 5-triphosphate + Aspartate + L-Citrulline => Adenosine 5-monophosphate + Diphosphate, Pyrophosphate + N-(L-Arginino)succinate  (chloroplast)
   Genes: ATKyr_1_4G32150

34. 2-(Nomega-L-arginino)succinate arginine-lyase (fumarate-forming) (R01086), EC 4.3.2.1
   N-(L-Arginino)succinate => L-Arginine + 2 H+, proton + Fumarate  (chloroplast)
   Genes: ATKyr_1_5G19190

35. L-arginine,NADPH:oxygen oxidoreductase (N-(omega)-hydroxyarginine-forming) (R00558)
   NADPH + O2, oxygen + L-Arginine + H+, proton => H2O, water + NADP+ + N(omega)-Hydroxyarginine  (chloroplast)
   Genes: ATKyr_1_3G42830

36. 4-guanidinobutanamide amidohydrolase (R03180)
   H2O, water + H+, proton + 4-Guanidinobutanamide => 4-Guanidinobutanoate + Ammonia  (chloroplast)
   Note: Evidence and GPR from Uniprot or BRENDA

37. (spontaneous) (reversible) (R03314_REV)
   H2O, water + H+, proton + (S)-1-pyrroline-5-carboxylate => L-glutamic  (chloroplast)

38. (spontaneous) (R03314)
   L-glutamic => H2O, water + H+, proton + (S)-1-pyrroline-5-carboxylate  (chloroplast)

39. 4-(gamma-L-glutamylamino)butanoate amidohydrolase (R07419)
   H2O, water + 4-(L-gamma-Glutamylamino)butanoate => Glutamate + H+, proton + 4-Aminobutanoate  (chloroplast)
   Note: Evidence and GPR from Uniprot or BRENDA

40. 2-(Nomega-L-arginino)succinate arginine-lyase (fumarate-forming) (reversible) (R01086_REV), EC 4.3.2.1
   L-Arginine + 2 H+, proton + Fumarate => N-(L-Arginino)succinate  (chloroplast)
   Genes: ATKyr_1_5G19190

41. L-proline:NADP+ 5-oxidoreductase (reversible) (R01251_REV), EC 1.5.1.2
   NADPH + 2 H+, proton + (S)-1-pyrroline-5-carboxylate => NADP+ + L-Proline  (chloroplast)

42. L-proline:NADP+ 5-oxidoreductase (R01251), EC 1.5.1.2
   NADP+ + L-Proline => NADPH + 2 H+, proton + (S)-1-pyrroline-5-carboxylate  (chloroplast)

43. ATP:N-acetyl-L-glutamate 5-phosphotransferase (R02649), EC 2.7.2.8
   Adenosine 5-triphosphate + H+, proton + N-Acetyl-L-glutamate => Adenosine 5-diphosphate + N-Acetyl-L-glutamate 5-phosphate  (chloroplast)
   Genes: ATKyr_1_3G52590

Genes: ATKyr_1_1G36640, ATKyr_1_3G36880, ATKyr_1_3G42830, ATKyr_1_5G52350, ATKyr_1_2G29550, ATKyr_1_2G41660, ATKyr_1_5G12970, ATKyr_1_4G44930, ATKyr_1_2G23420, ATKyr_1_4G39250, ATKyr_1_5G19190, ATKyr_1_1G67620, ATKyr_1_4G32150, ATKyr_1_1G72760, ATKyr_1_3G52590, ATKyr_1_2G20120